Cardiolipin Biosynthesis CL(14:0/18:2(9Z,12Z)/20:4(5Z,8Z,11Z,14Z)/22:1(13Z)) (SMP0096887, PW097910)

Organism: Drosophila melanogaster
Category: Metabolic

Description:
Cardiolipin (CL) is an important component of the inner mitochondrial membrane where it constitutes about 20% of the total lipid composition. It is essential for the optimal function of numerous enzymes that are involved in mitochondrial energy metabolism (Wikipedia). Cardiolipin biosynthesis occurs mainly in the mitochondria, but there also exists an alternative synthesis route for CDP-diacylglycerol that takes place in the endoplasmic reticulum. This second route may supplement this pathway. All membrane-localized enzymes are coloured dark green in the image. First, dihydroxyacetone phosphate (or glycerone phosphate) from glycolysis is used by the cytosolic enzyme glycerol-3-phosphate dehydrogenase [NAD(+)] to synthesize sn-glycerol 3-phosphate. Second, the mitochondrial outer membrane enzyme glycerol-3-phosphate acyltransferase esterifies an acyl-group to the sn-1 position of sn-glycerol 3-phosphate to form 1-acyl-sn-glycerol 3-phosphate (lysophosphatidic acid or LPA). Third, the enzyme 1-acyl-sn-glycerol-3-phosphate acyltransferase converts LPA into phosphatidic acid (PA or 1,2-diacyl-sn-glycerol 3-phosphate) by esterifying an acyl-group to the sn-2 position of the glycerol backbone. PA is then transferred to the inner mitochondrial membrane to continue cardiolipin synthesis. Fourth, magnesium-dependent phosphatidate cytidylyltransferase catalyzes the conversion of PA into CDP-diacylglycerol. Fifth, CDP-diacylglycerol--glycerol-3-phosphate 3-phosphatidyltransferase synthesizes phosphatidylglycerophosphate (PGP). Sixth, phosphatidylglycerophosphatase and protein-tyrosine phosphatase dephosphorylates PGP to form phosphatidylglycerol (PG). Last, cardiolipin synthase catalyzes the synthesis of cardiolipin by transferring a phosphatidyl group from a second CDP-diacylglycerol to PG. It requires a divalent metal cation cofactor.

Steps:
1. NADH + Dihydroxyacetone phosphate + Hydrogen Ion => NAD + Glycerol 3-phosphate; catalysed by Glycerol-3-phosphate dehydrogenase [NAD(+)], cytoplasmic (Gpdh)
2. Tetradecanoyl-CoA + Glycerol 3-phosphate => Coenzyme A + LPA(14:0/0:0); catalysed by BcDNA.GH07066 (mino)
3. Linoleoyl-CoA + LPA(14:0/0:0) => Coenzyme A + PA(14:0/18:2(9Z,12Z)); catalysed by 1-acyl-sn-glycerol-3-phosphate acyltransferase (Agpat1)
4. Transport: PA(14:0/18:2(9Z,12Z)) [Mitochondrial Outer Membrane] => PA(14:0/18:2(9Z,12Z)) [Mitochondrial Inner Membrane]
5. Cytidine triphosphate + PA(14:0/18:2(9Z,12Z)) => CDP-DG(14:0/18:2(9Z,12Z)) + Pyrophosphate; catalysed by Phosphatidate cytidylyltransferase (CdsA-RA); EC 2.7.7.41
6. CDP-DG(14:0/18:2(9Z,12Z)) + Glycerol 3-phosphate => PGP(14:0/18:2(9Z,12Z)) + Cytidine monophosphate; catalysed by CDP-diacylglycerol--glycerol-3-phosphate 3-phosphatidyltransferase (PL D); EC 2.7.8.5
7. PGP(14:0/18:2(9Z,12Z)) + Water => PG(14:0/18:2(9Z,12Z)) + Phosphate; catalysed by Phosphatidylglycerophosphatase and protein-tyrosine phosphatase 1 (PTPMT1)
8. CDP-DG(20:4(5Z,8Z,11Z,14Z)/22:1(13Z)) + PG(14:0/18:2(9Z,12Z)) => Cytidine monophosphate + CL(14:0/18:2(9Z,12Z)/20:4(5Z,8Z,11Z,14Z)/22:1(13Z)); catalysed by Probable cardiolipin synthase (CMP-forming) (CLS)

Linked pathways:
Glycolysis via Dihydroxyacetone phosphate

Proteins:
Phosphatidate cytidylyltransferase (CdsA-RA, B6IDT4); BcDNA.GH07066 (mino, Q9Y137); 1-acyl-sn-glycerol-3-phosphate acyltransferase (Agpat1, Q9VYJ4); Glycerol-3-phosphate dehydrogenase [NAD(+)], cytoplasmic (Gpdh, Q9VML0); CDP-diacylglycerol--glycerol-3-phosphate 3-phosphatidyltransferase (PL D, Q9VE36); Phosphatidylglycerophosphatase and protein-tyrosine phosphatase 1 (PTPMT1, Q9VCI6); Probable cardiolipin synthase (CMP-forming) (CLS, Q9VBN4)

Metabolites:
CDP-DG(14:0/18:2(9Z,12Z)); CDP-DG(20:4(5Z,8Z,11Z,14Z)/22:1(13Z)); CL(14:0/18:2(9Z,12Z)/20:4(5Z,8Z,11Z,14Z)/22:1(13Z)); Coenzyme A; Cytidine monophosphate; Cytidine triphosphate; Dihydroxyacetone phosphate; Glycerol 3-phosphate; Hydrogen Ion; LPA(14:0/0:0); Linoleoyl-CoA; NAD; NADH; PA(14:0/18:2(9Z,12Z)); PG(14:0/18:2(9Z,12Z)); PGP(14:0/18:2(9Z,12Z)); Phosphate; Pyrophosphate; Tetradecanoyl-CoA; Water

References:
PMID 21676256, PMID 22409430